One subsystem of Path2Models BMID000000141086, a genome-scale metabolic model of Thermoanaerobacter pseudethanolicus (strain ATCC 33223 / 39E): 17 reactions and 15 genes.
The model assigns no subsystems; reactions are grouped by the KEGG pathway of their KEGG reaction, so a group may be only a fragment of its pathway. Arrows are two-way because the pipeline did not curate directions.

- nicotinate beta-D-ribonucleotide + H2O <-> beta-D-ribosylnicotinate + phosphate in the intracellular. Nicotinate D-ribonucleotide phosphohydrolase (EC 3.1.3.5), encoded by Teth39_1148. KEGG R03346.
- H(+) + nicotinate + alpha-D-ribose 1-phosphate(2-) <-> beta-D-ribosylnicotinate + phosphate in the intracellular. Nicotinate D-ribonucleoside:orthophosphate ribosyltransferase (EC 2.4.2.1), encoded by Teth39_0743. KEGG R02295.
- H(+) + nicotinate beta-D-ribonucleotide + ATP <-> diphosphate(3-) + deamido-NAD(2-) in the intracellular. ATP:nicotinamide-nucleotide adenylyltransferase (EC 2.7.7.1, 2.7.7.18), encoded by Teth39_1429 or MetaCyc_GH4W_1469_MONOMER. KEGG R03005.
- H2O + ATP + deamido-NAD(2-) + L-glutamine zwitterion <-> H(+) + diphosphate(3-) + AMP + NAD(+) + L-glutamate in the intracellular. Deamido-NAD+:L-glutamine amido-ligase (AMP-forming) (EC 6.3.1.5, 6.3.5.1), encoded by Teth39_1646 or MetaCyc_GH4W_1687_MONOMER. KEGG R00257.
- H(+) + ATP + beta-nicotinamide D-ribonucleotide <-> diphosphate(3-) + NAD(+) in the intracellular. ATP:nicotinamide-nucleotide adenylyltransferase (EC 2.7.7.1, 2.7.7.18), encoded by Teth39_1429. KEGG R00137.
- H(+) + NADP(+) + ADP <-> ATP + NAD(+) in the intracellular. ATP:NAD+ 2'-phosphotransferase (EC 2.7.1.23), encoded by Teth39_1105 or MetaCyc_GH4W_823_MONOMER or MetaCyc_GH4W_1139_MONOMER. KEGG R00104.
- H(+) + diphosphate(3-) + AMP + NAD(+) <-> NH4(+) + ATP + deamido-NAD(2-) in the intracellular. deamido-NAD+:ammonia ligase (AMP-forming) (EC 6.3.1.5, 6.3.5.1), encoded by Teth39_1646. KEGG R00189.
- H2O + nicotinamide <-> NH4(+) + nicotinate in the intracellular. Nicotinamide amidohydrolase (EC 3.5.1.19), encoded by MetaCyc_GH4W_1742_MONOMER. KEGG R01268.
- H(+) + nicotinate + 5-phosphoribosyl diphosphate <-> diphosphate(3-) + nicotinate beta-D-ribonucleotide in the intracellular. Nicotinate D-ribonucleotide:diphosphate phosphoribosyltransferase (EC 2.4.2.11), encoded by Teth39_1471 or MetaCyc_GH4W_1512_MONOMER. KEGG R01724.
- H2O + beta-nicotinamide D-ribonucleotide <-> NH4(+) + nicotinate beta-D-ribonucleotide in the intracellular. Nicotinamide-D-ribonucleotide amidohydrolase (EC 3.5.1.42), encoded by MetaCyc_GH4W_1226_MONOMER. KEGG R02322.
- NADPH + NAD(+) <-> NADH(2-) + NADP(+) in the intracellular. NADPH:NAD+ oxidoreductase (EC 1.6.1.1, 1.6.1.2), encoded by Teth39_1105. KEGG R00112.
- H2O + NADP(+) <-> NAD(+) + phosphate in the intracellular. NADP+ 2'-phosphohydrolase (EC 3.1.3.-), no gene assigned. KEGG R00118.
- H2O + NAD(+) <-> H(+) + nicotinamide + ADP-D-ribose in the intracellular. NAD nucleosidase, mitochondrial (EC 3.2.2.5, 3.2.2.6, 3.5.1.-), no gene assigned. KEGG R00102.
- H(+) + nicotinamide + alpha-D-ribose 1-phosphate(2-) <-> beta-nicotinamide D-riboside + phosphate in the intracellular. N-Ribosylnicotinamide:orthophosphate ribosyltransferase (EC 2.4.2.1), encoded by Teth39_0743. KEGG R02294.
- H2O + beta-nicotinamide D-ribonucleotide <-> beta-nicotinamide D-riboside + phosphate in the intracellular. Nicotinamide ribonucleotide phosphohydrolase (EC 3.1.3.5), encoded by Teth39_1148 or MetaCyc_GH4W_1182_MONOMER or MetaCyc_GH4W_1992_MONOMER. KEGG R02323.
- H2O + beta-nicotinamide D-ribonucleotide <-> H(+) + nicotinamide + D-ribose 5-phosphate in the intracellular. Nicotinamide D-ribonucleotide phosphoribohydrolase (EC 3.2.2.14), no gene assigned. KEGG R01270.
- H2O + NAD(+) <-> 2 H(+) + AMP + beta-nicotinamide D-ribonucleotide in the intracellular. NAD+ phosphohydrolase (EC 3.6.1.22, 3.6.1.9, 6.5.1.2), encoded by MetaCyc_GH4W_1992_MONOMER. KEGG R00103.

Subsystem: Nicotinate and nicotinamide metabolism